One subsystem of SRR9275069.asm1 (Gibbons-Lab/2021_microbiome_course_data), a genome-scale metabolic model of an organism or community that the file does not name: 13 reactions and 13 genes.
The model file names no subsystems; reactions are grouped by the subsystem or pathway that their identifiers have in BiGG, VMH, KEGG or MetaCyc, so a group may be only a fragment of its pathway.

1. 3-sulfino-alanine transaminase (irreversible), EC 2.6.1.1
   3-Sulfino-L-alanine + 2-Oxoglutarate + H+ <-> 3-Sulfinopyruvate + L-Glutamate  (cytosol)
   Genes: k141_41_5

2. Alanyl aminopeptidase (cys-gly), EC 3.4.11.1, 3.4.11.2, 3.4.11.23, 3.4.13.-, 3.4.13.18
   Cys Gly + H2O -> L-Cysteine + Glycine  (cytosol)
   Genes: k141_27_19 or k141_52_64 or k141_52_91

3. Cysteine Desulfhydrase, EC 4.4.1.1, 4.4.1.28, 4.4.1.8
   L-Cysteine + H2O -> Hydrogen sulfide + Ammonium + Pyruvate  (cytosol)
   Genes: k141_13_45 or k141_22_48 or k141_31_199 or k141_41_23

4. Cysteine synthase, EC 2.5.1.47, 2.5.1.65
   O-Acetyl-L-serine + Hydrogen sulfide -> Acetate + L-Cysteine + H+  (cytosol)
   Genes: k141_31_200 or k141_42_32

5. Cysteine desulfurase
   L-Cysteine <-> L-Alanine + Sulfur  (cytosol)
   Genes: k141_52_64

6. Cysteine transaminase, EC 2.6.1.1, 2.6.1.3
   2-Oxoglutarate + L-Cysteine -> L-Glutamate + Mercaptopyruvate  (cytosol)
   Genes: k141_22_16 or k141_41_5

7. Cysteine synthase, EC 2.5.1.47, 2.5.1.65
   O-Acetyl-L-serine + Hydrogen sulfide -> Acetate + L-Cysteine + H+  (cytosol)
   Genes: k141_31_200

8. ASPA2
   3-Sulfino-L-alanine + 2-Oxoglutarate + H+ -> 3-Sulfinopyruvate + L-Glutamate  (cytosol)
   Genes: k141_41_5

9. Phosphoadenylyl-sulfate reductase (thioredoxin), EC 1.8.4.8
   3'-Phosphoadenylyl sulfate + Reduced thioredoxin -> 2 H+ + Adenosine 3',5'-bisphosphate + Sulfite + Oxidized thioredoxin  (cytosol)
   Genes: k141_30_45

10. Serine O-acetyltransferase, EC 2.3.1.30
   Acetyl-CoA + L-Serine <-> O-Acetyl-L-serine + CoA  (cytosol)
   Genes: k141_48_285

11. Cysteine synthase  Thiosulfate, EC 2.5.1.47, 2.5.1.49, 4.2.99.8
   O-Acetyl-L-serine + Reduced thioredoxin + Thiosulfate -> Acetate + L-Cysteine + H+ + Sulfite + Oxidized thioredoxin  (cytosol)
   Genes: k141_31_200 or k141_42_32

12. O-acetyl-L-serine sulfhydrylase, EC 2.5.1.47
   O-Acetyl-L-serine + Thiosulfate -> Acetate + S-Sulfo-L-cysteine  (cytosol)
   Genes: k141_13_45 or k141_31_200

13. S-sulfo-L-cysteine sulfite lyase
   2 Reduced glutathione + S-Sulfo-L-cysteine -> L-Cysteine + Oxidized glutathione + H+ + Sulfite  (cytosol)

Genes: k141_41_5, k141_31_200, k141_42_32, k141_27_19, k141_52_64, k141_52_91, k141_13_45, k141_22_48, k141_31_199, k141_41_23, k141_22_16, k141_30_45, k141_48_285

Subsystem: Cysteine Metabolism